A KEGG organism pathway
Organism: Pteropus vampyrus (Indian flying fox) (Eukaryotes > Animals > Mammals > Chiroptera) (part 10 of 13)
Derived from the reference map by orthology, which does not show that the pathway is active here.

[Further reactions]
- Thymidine <=> dTMP. ATP + Thymidine <=> ADP + dTMP (R01567, EC 2.7.1.21). Catalysed by thymidine kinase: TK1 (120600232), TK2 (120623024).
- dTMP <=> dTDP. dTDP + H2O <=> dTMP + Orthophosphate (R02092, EC 3.6.1.5). Catalysed by apyrase: ENTPD3, ENTPD8, ENTPD1.
- dTDP <=> dTTP. dTTP + H2O <=> dTDP + Orthophosphate (R02095, EC 3.6.1.5). Catalysed by apyrase: ENTPD3, ENTPD8, ENTPD1.
- dTTP <=> dTMP. dTTP + H2O <=> dTMP + Diphosphate (R11323, EC 3.6.1.9, 3.6.1.-). Catalysed by ectonucleotide pyrophosphatase/phosphodiesterase family member 1/3: ENPP3, ENPP1; putative bifunctional nucleoside triphosphate pyrophosphatase / methyltransferase: 120599712.
- Thymidine <=> dTMP. dTMP + H2O <=> Thymidine + Orthophosphate (R01569, EC 3.1.3.5, 3.1.3.89). Catalysed by 5'-nucleotidase: NT5M, NT5C, NT5C2, NT5C1A, NT5C1B; 5'-deoxynucleotidase: HDDC2; 5'-nucleotidase: NT5E.
- iGb3-Cer + UDP-N-acetyl-D-galactosamine <=> iGb4-Cer. UDP-N-acetyl-D-galactosamine + iGb3-Cer <=> UDP + iGb4-Cer (R11321, EC 2.4.1.79). Catalysed by galactosylgalactosylglucosylceramide beta-D-acetylgalactosaminyltransferase: B3GALNT1.
- iGb4-Cer + UDP-N-acetyl-D-galactosamine <=> (Gal)2 (GalNAc)2 (Glc)1 (Cer)1. UDP-N-acetyl-D-galactosamine + iGb4-Cer <=> UDP + G02977 (R11322, EC 2.4.1.88). Catalysed by globoside alpha-N-acetylgalactosaminyltransferase: GBGT1 (120602748).
- Thomsen-Friedenreich antigen <=> Sialyl T antigen. CMP-N-acetylneuraminate + Thomsen-Friedenreich antigen <=> CMP + Sialyl T antigen (R05913, EC 2.4.3.4). Catalysed by beta-galactoside alpha-2,3-sialyltransferase (sialyltransferase 4A): ST3GAL1 (120588731); beta-galactoside alpha-2,3-sialyltransferase (sialyltransferase 4B): ST3GAL2 (120600993).
- Sialyl T antigen <=> (Gal)1 (GalNAc)1 (Neu5Ac)2 (Ser/Thr)1. CMP-N-acetylneuraminate + Sialyl T antigen <=> CMP + G00027 (R05914, EC 2.4.3.3, 2.4.3.7). Catalysed by N-acetylgalactosaminide alpha-2,6-sialyltransferase (sialyltransferase 7C): ST6GALNAC3 (120583241); N-acetylgalactosaminide alpha-2,6-sialyltransferase (sialyltransferase 7D): ST6GALNAC4 (120601705); alpha-N-acetylgalactosaminide alpha-2,6-sialyltransferase (sialyltransferase 7B): ST6GALNAC2 (120599987).
- (GalNAc)1 (GlcNAc)1 (Ser/Thr)1 <=> (Gal)1 (GalNAc)1 (GlcNAc)1 (Ser/Thr)1. UDP-D-galactose + G00031 <=> UDP + G00032 (R07628, EC 2.4.1.-). Catalysed by beta-1,4-galactosyltransferase 5: B4GALT5.
- Biotin <=> Biotinyl-5'-AMP. ATP + Biotin <=> Diphosphate + Biotinyl-5'-AMP (R01074, EC 6.3.4.10, 6.3.4.11, 6.3.4.15, 6.3.4.9). Catalysed by biotin---protein ligase: HLCS (120598588).
- Biotinyl-5'-AMP <=> Holo-[carboxylase]. Biotinyl-5'-AMP + Apo-[carboxylase] <=> AMP + Holo-[carboxylase] (R05145, EC 6.3.4.10, 6.3.4.11, 6.3.4.15, 6.3.4.9). Catalysed by biotin---protein ligase: HLCS.
- HCO3- <=> CO2. HCO3- + H+ <=> CO2 + H2O (R10092, EC 4.2.1.1). Catalysed by carbonic anhydrase: CA14 (120585193), 120585561, CA3 (120585562), CA6 (120585706), CA12 (120604548), CA8 (120607218), CA5B (120611008), CA9 (120612865), CA7 (120622811), CA5A (120622905); carbonic anhydrase 2: CA2 (120585564); carbonic anhydrase 4: CA4 (120620847).
- Starch <=> alpha-D-Glucose. Starch + H2O <=> D-Glucose + Starch (R01790, EC 3.2.1.3). Catalysed by maltase-glucoamylase: MGAM, MGAM2.
- Starch <=> Dextrin. Starch <=> Dextrin + Maltose (R02112, EC 3.2.1.1). Catalysed by alpha-amylase: 120607858.
- Maltodextrin <=> Maltose. Maltodextrin + H2O <=> Maltose (R11262, EC 3.2.1.1). Catalysed by alpha-amylase: 120607858.
- Maltose <=> D-Glucose. Maltose + H2O <=> 2 D-Glucose (R00028, EC 3.2.1.20). Catalysed by alpha-glucosidase: 120618278; maltase-glucoamylase: MGAM, MGAM2; lysosomal alpha-glucosidase: GAA; neutral alpha-glucosidase C: GANC.
- S-Adenosyl-L-homocysteine <=> S-Adenosyl-L-methionine. S-Adenosyl-L-methionine + Glycine <=> S-Adenosyl-L-homocysteine + Sarcosine (R00367, EC 2.1.1.20). Catalysed by glycine N-methyltransferase: GNMT (120596148).
- 6-Pyruvoyltetrahydropterin <=> 6-Lactoyl-5,6,7,8-tetrahydropterin. 6-Lactoyl-5,6,7,8-tetrahydropterin + NADP+ <=> 6-Pyruvoyltetrahydropterin + NADPH + H+ (R04285, EC 1.1.1.184, 1.1.1.21). Catalysed by aldehyde reductase: AKR1B1; carbonyl reductase 1: 120598927.
- 6-Lactoyl-5,6,7,8-tetrahydropterin <=> Tetrahydrobiopterin. Tetrahydrobiopterin + NADP+ <=> 6-Lactoyl-5,6,7,8-tetrahydropterin + NADPH + H+ (R01813, EC 1.1.1.153). Catalysed by sepiapterin reductase: SPR.
- Tetrahydrobiopterin <=> Dihydrobiopterin. Dihydrobiopterin + NADH + H+ <=> Tetrahydrobiopterin + NAD+ (R01793, EC 1.5.1.34). Catalysed by dihydropteridine reductase: QDPR (120582803).
- 7,8-Dihydrobiopterin <=> Sepiapterin. 7,8-Dihydrobiopterin + NADP+ <=> Sepiapterin + NADPH + H+ (R02975, EC 1.1.1.153, 1.1.1.184). Catalysed by sepiapterin reductase: SPR; carbonyl reductase 1: 120598927.
- Tetrahydrobiopterin <=> Dihydrobiopterin. Dihydrobiopterin + NADPH + H+ <=> Tetrahydrobiopterin + NADP+ (R01794, EC 1.5.1.34). Catalysed by dihydropteridine reductase: QDPR.
- Tetrahydrobiopterin <=> 4a-Hydroxytetrahydrobiopterin. L-Phenylalanine + Tetrahydrobiopterin + Oxygen <=> L-Tyrosine + 4a-Hydroxytetrahydrobiopterin (R07211, EC 1.14.16.1). Catalysed by phenylalanine-4-hydroxylase: PAH.
- 4a-Hydroxytetrahydrobiopterin <=> Dihydrobiopterin. 4a-Hydroxytetrahydrobiopterin <=> Dihydrobiopterin + H2O (R04734, EC 4.2.1.96). Catalysed by 4a-hydroxytetrahydrobiopterin dehydratase: PCBD2 (120581309), PCBD1 (120609500).
- Tetrahydrobiopterin <=> 4a-Hydroxytetrahydrobiopterin. L-Tyrosine + Tetrahydrobiopterin + Oxygen <=> 3,4-Dihydroxy-L-phenylalanine + 4a-Hydroxytetrahydrobiopterin (R07212, EC 1.14.16.2). Catalysed by tyrosine 3-monooxygenase: TH.
- Tetrahydrobiopterin <=> 4a-Hydroxytetrahydrobiopterin. L-Tryptophan + Tetrahydrobiopterin + Oxygen <=> 5-Hydroxy-L-tryptophan + 4a-Hydroxytetrahydrobiopterin (R07213, EC 1.14.16.4). Catalysed by tryptophan 5-monooxygenase: TPH1, TPH2.
- Tetrahydrobiopterin <=> 6-(1'-Hydroxy-2'-oxopropyl)-tetrahydropterin. Tetrahydrobiopterin + NADP+ <=> 6-(1'-Hydroxy-2'-oxopropyl)-tetrahydropterin + NADPH + H+ (R11764, EC 1.1.1.21). Catalysed by aldehyde reductase: AKR1B1.
- 6-(1'-Hydroxy-2'-oxopropyl)-tetrahydropterin <=> 6-Pyruvoyltetrahydropterin. 6-(1'-Hydroxy-2'-oxopropyl)-tetrahydropterin + NADP+ <=> 6-Pyruvoyltetrahydropterin + NADPH + H+ (R11763, EC 1.1.1.153, 1.1.1.213). Catalysed by sepiapterin reductase: SPR; aldo-keto reductase family 1 member C3: 120608988.
- Tetrahydrobiopterin <=> 7,8-Dihydrobiopterin. Tetrahydrobiopterin + NADP+ <=> 7,8-Dihydrobiopterin + NADPH + H+ (R11765, EC 1.5.1.3). Catalysed by dihydrofolate reductase: DHFR.
- N-Acetylneuraminate <=> N-Acetyl-D-mannosamine. N-Acetylneuraminate <=> N-Acetyl-D-mannosamine + Pyruvate (R01811, EC 4.1.3.3). Catalysed by N-acetylneuraminate lyase: NPL (120617584).
- Tyramine <=> 4-Hydroxyphenylacetaldehyde. Tyramine + H2O + Oxygen <=> 4-Hydroxyphenylacetaldehyde + Ammonia + Hydrogen peroxide (R02382, EC 1.4.3.21, 1.4.3.4). Catalysed by monoamine oxidase: MAOA, MAOB; primary-amine oxidase: AOC3, 120611065, AOC2.
- Very-long-chain acyl-CoA <=> Very-long-chain trans-2,3-dehydroacyl-CoA. Very-long-chain acyl-CoA + NADP+ <=> Very-long-chain trans-2,3-dehydroacyl-CoA + NADPH + H+ (R10828, EC 1.3.1.93). Catalysed by very-long-chain enoyl-CoA reductase: TECR (120618471).
- 1,3-Diaminopropane <=> 3-Aminopropanal. 1,3-Diaminopropane + Oxygen + H2O <=> 3-Aminopropanal + Ammonia + Hydrogen peroxide (R03139, EC 1.4.3.21). Catalysed by primary-amine oxidase: AOC3, 120611065, AOC2.
- Sphinganine <=> Sphinganine 1-phosphate. ATP + Sphinganine <=> ADP + Sphinganine 1-phosphate (R02976, EC 2.7.1.91). Catalysed by sphingosine kinase: SPHK1, SPHK2.
- Sphinganine 1-phosphate <=> Ethanolamine phosphate. Sphinganine 1-phosphate <=> Ethanolamine phosphate + Hexadecanal (R02464, EC 4.1.2.27). Catalysed by sphinganine-1-phosphate aldolase: SGPL1.
- Ethanolamine phosphate <=> Acetaldehyde. Ethanolamine phosphate + H2O <=> Acetaldehyde + Ammonia + Orthophosphate (R00748, EC 4.2.3.2). Catalysed by ethanolamine-phosphate phospho-lyase: ETNPPL (120591146).
- Sphinganine <=> Dihydroceramide. Dihydroceramide + H2O <=> Fatty acid + Sphinganine (R06518, EC 3.5.1.23). Catalysed by dihydroceramidase: ACER3 (120590382); acid ceramidase: ASAH1; neutral ceramidase: ASAH2.
- Sphinganine <=> Sphinganine 1-phosphate. Sphinganine 1-phosphate + H2O <=> Sphinganine + Orthophosphate (R06520, EC 3.1.3.4). Catalysed by phospholipid phosphatase: PLPP2, PLPP1, PLPP3; sphingosine-1-phosphate phosphatase 1: SGPP1 (120603814); sphingosine-1-phosphate phosphotase 2: SGPP2 (120587707).
- Phytosphingosine <=> Phytoceramide. Phytoceramide + H2O <=> Fatty acid + Phytosphingosine (R06528, EC 3.5.1.23). Catalysed by acid ceramidase: ASAH1; neutral ceramidase: ASAH2.
- N-Acylsphingosine <=> Ceramide 1-phosphate. ATP + N-Acylsphingosine <=> ADP + Ceramide 1-phosphate (R01495, EC 2.7.1.138). Catalysed by ceramide kinase: CERK (120602785).
- N-Acylsphingosine <=> Sphingosine. Acyl-CoA + Sphingosine <=> CoA + N-Acylsphingosine (R01496, EC 2.3.1.291, 2.3.1.297, 2.3.1.298, 2.3.1.299). Catalysed by sphingoid base N-stearoyltransferase: CERS1; sphingoid base N-palmitoyltransferase: CERS6, CERS5; very-long-chain ceramide synthase: CERS2, CERS4; very-long-chain ceramide synthase / ultra-long-chain ceramide synthase: CERS3.
- Sphingosine <=> Psychosine. UDP-alpha-D-galactose + Sphingosine <=> UDP + Psychosine (R01928, EC 2.4.1.47). Catalysed by ceramide galactosyltransferase: UGT8.
- Sphingosine <=> Sphingosine 1-phosphate. Sphingosine 1-phosphate + H2O <=> Sphingosine + Orthophosphate (R06521, EC 3.1.3.4). Catalysed by phospholipid phosphatase: PLPP2, PLPP1, PLPP3; sphingosine-1-phosphate phosphatase 1: SGPP1; sphingosine-1-phosphate phosphotase 2: SGPP2.
- Sphingosine <=> Psychosine. Psychosine + H2O <=> D-Galactose + Sphingosine (R13179, EC 3.2.1.46). Catalysed by galactosylceramidase: GALC (120619586).
- N-Acylsphingosine <=> Glucosylceramide. Glucosylceramide + H2O <=> D-Glucose + N-Acylsphingosine (R01498, EC 3.2.1.45). Catalysed by glucosylceramidase: GBA (120592126); non-lysosomal glucosylceramidase: GBA2 (120612861).
- N-Acylsphingosine <=> Sphingomyelin. Sphingomyelin + H2O <=> N-Acylsphingosine + Choline phosphate (R02541, EC 3.1.4.12). Catalysed by sphingomyelin phosphodiesterase: SMPD1 (120590241); sphingomyelin phosphodiesterase 2: SMPD2 (120608445); sphingomyelin phosphodiesterase 3: SMPD3 (120593908); sphingomyelin phosphodiesterase 4: SMPD4 (120606822); ectonucleotide pyrophosphatase/phosphodiesterase family member 7: ENPP7 (120600058).
- N-Acylsphingosine <=> Galactosylceramide. Galactosylceramide + H2O <=> D-Galactose + N-Acylsphingosine (R03617, EC 3.2.1.46). Catalysed by galactosylceramidase: GALC.
- Galactosylceramide <=> GM4. Galactosylceramide + N-Acetylneuraminate <=> GM4 + H2O (R04018, EC 3.2.1.18). Catalysed by sialidase-1: NEU1 (120618907); sialidase-2/3/4: NEU3 (120590351), NEU2 (120596873), NEU4 (120600419).
- Galactosylceramide <=> Sulfatide. Sulfatide + H2O <=> Galactosylceramide + Sulfate (R04856, EC 3.1.6.8). Catalysed by arylsulfatase A: ARSA (120602815).
- N-Acylsphingosine <=> Ceramide 1-phosphate. Ceramide 1-phosphate + H2O <=> N-Acylsphingosine + Orthophosphate (R06522, EC 3.1.3.4). Catalysed by phospholipid phosphatase: PLPP2, PLPP1, PLPP3; sphingosine-1-phosphate phosphatase 1: SGPP1; sphingosine-1-phosphate phosphotase 2: SGPP2.
- N-Acylsphingosine <=> Sphingomyelin. N-Acylsphingosine + Phosphatidylcholine <=> Sphingomyelin + 1,2-Diacyl-sn-glycerol (R08969, EC 2.7.8.27). Catalysed by sphingomyelin synthase / ceramide phosphoethanolamine synthase / phosphatidylethanolamine phospholipase C: SGMS2 (120591200), SGMS1 (120609363).
- S-(Hydroxymethyl)glutathione <=> S-Formylglutathione. S-(Hydroxymethyl)glutathione + NAD+ <=> S-Formylglutathione + NADH + H+ (R06983, EC 1.1.1.284). Catalysed by S-(hydroxymethyl)glutathione dehydrogenase / alcohol dehydrogenase: ADH5.
- S-Formylglutathione <=> Formate. S-Formylglutathione + H2O <=> Formate + Glutathione (R00527, EC 3.1.2.12). Catalysed by S-formylglutathione hydrolase: ESD (120583842).
- (GlcNAc)2 (Man)5 (Asn)1 <=> (GlcNAc)3 (Man)5 (Asn)1. UDP-N-acetyl-D-glucosamine + G00012 <=> UDP + G00013 (R05983, EC 2.4.1.101). Catalysed by alpha-1,3-mannosyl-glycoprotein beta-1,2-N-acetylglucosaminyltransferase: MGAT1 (120616608).
- (GalNAc)2 (GlcA)1 (S)2 <=> DWA-2. G12336 + H2O <=> DWA-2 + N-Acetylgalactosamine 4-sulfate (R07825, EC 3.2.1.35). Catalysed by hyaluronoglucosaminidase: HYAL2, HYAL3, HYAL1, SPAM1, HYAL4.
- Molybdoenzyme molybdenum cofactor <=> Thio-molybdenum cofactor. Molybdoenzyme molybdenum cofactor + L-Cysteine + Reduced acceptor + H+ <=> Thio-molybdenum cofactor + L-Alanine + H2O + Acceptor (R11583, EC 2.8.1.9). Catalysed by molybdenum cofactor sulfurtransferase: MOCOS (120586630).
- Dopamine <=> 3,4-Dihydroxyphenylacetaldehyde. Dopamine + H2O + Oxygen <=> 3,4-Dihydroxyphenylacetaldehyde + Ammonia + Hydrogen peroxide (R04300, EC 1.4.3.21, 1.4.3.4). Catalysed by monoamine oxidase: MAOA, MAOB; primary-amine oxidase: AOC3, 120611065, AOC2.
- Dopamine <=> 3-Methoxytyramine. S-Adenosyl-L-methionine + Dopamine <=> S-Adenosyl-L-homocysteine + 3-Methoxytyramine (R04301, EC 2.1.1.6). Catalysed by catechol O-methyltransferase: 120590521, COMT (120610505).
- 3-Methoxytyramine <=> 3-Methoxy-4-hydroxyphenylacetaldehyde. 3-Methoxytyramine + H2O + Oxygen <=> 3-Methoxy-4-hydroxyphenylacetaldehyde + Hydrogen peroxide + Ammonia (R04890, EC 1.4.3.4). Catalysed by monoamine oxidase: MAOA, MAOB.
- 3-Methoxy-4-hydroxyphenylacetaldehyde <=> Homovanillate. 3-Methoxy-4-hydroxyphenylacetaldehyde + NAD+ + H2O <=> Homovanillate + NADH + H+ (R04888, EC 1.2.1.5). Catalysed by aldehyde dehydrogenase (NAD(P)+): 120584740, ALDH3B1, ALDH3A1.
- Homovanillate <=> 3,4-Dihydroxyphenylacetate. S-Adenosyl-L-methionine + 3,4-Dihydroxyphenylacetate <=> S-Adenosyl-L-homocysteine + Homovanillate (R03304, EC 2.1.1.6). Catalysed by catechol O-methyltransferase: 120590521, COMT.
- 3-Methoxy-4-hydroxyphenylacetaldehyde <=> Homovanillate. 3-Methoxy-4-hydroxyphenylacetaldehyde + NADP+ + H2O <=> Homovanillate + NADPH + H+ (R04889, EC 1.2.1.5). Catalysed by aldehyde dehydrogenase (NAD(P)+): 120584740, ALDH3B1, ALDH3A1.
- gamma-L-Glutamyl-L-cysteine <=> 5-Oxoproline + L-Cysteine (R02743, EC 4.3.2.9). Catalysed by gamma-glutamylcyclotransferase: GGCT (120602408).
- 5-Oxoproline <=> L-Glutamate. ATP + 5-Oxoproline + 2 H2O <=> ADP + Orthophosphate + L-Glutamate (R00251, EC 3.5.2.9). Catalysed by 5-oxoprolinase (ATP-hydrolysing): OPLAH (120588807).
- Propanoate <=> Propanoyl-CoA. ATP + Propanoate + CoA <=> AMP + Diphosphate + Propanoyl-CoA (R00925, EC 6.2.1.1, 6.2.1.17). Catalysed by acetyl-CoA synthetase: ACSS2, ACSS1; propionyl-CoA synthetase: ACSS3 (120583385).
- D-Tagatose 6-phosphate <=> D-Tagatose 1,6-bisphosphate. D-Tagatose 6-phosphate + ATP <=> D-Tagatose 1,6-bisphosphate + ADP (R03236, EC 2.7.1.11). Catalysed by 6-phosphofructokinase 1: PFKL, 120609674, PFKM.
- D-Tagatose 6-phosphate <=> D-Tagatose 1,6-bisphosphate. CTP + D-Tagatose 6-phosphate <=> CDP + D-Tagatose 1,6-bisphosphate (R03237, EC 2.7.1.11). Catalysed by 6-phosphofructokinase 1: PFKL, 120609674, PFKM.
- D-Tagatose 6-phosphate <=> D-Tagatose 1,6-bisphosphate. UTP + D-Tagatose 6-phosphate <=> UDP + D-Tagatose 1,6-bisphosphate (R03238, EC 2.7.1.11). Catalysed by 6-phosphofructokinase 1: PFKL, 120609674, PFKM.
- D-Tagatose 6-phosphate <=> D-Tagatose 1,6-bisphosphate. ITP + D-Tagatose 6-phosphate <=> IDP + D-Tagatose 1,6-bisphosphate (R03239, EC 2.7.1.11). Catalysed by 6-phosphofructokinase 1: PFKL, 120609674, PFKM.
- D-myo-Inositol 1,4,5-trisphosphate <=> 1D-myo-Inositol 1,4-bisphosphate. D-myo-Inositol 1,4,5-trisphosphate + H2O <=> 1D-myo-Inositol 1,4-bisphosphate + Orthophosphate (R03394, EC 3.1.3.56). Catalysed by inositol polyphosphate 5-phosphatase INPP5A: INPP5A; inositol polyphosphate 5-phosphatase INPP5J/K: INPP5J, INPP5K.
- 1D-myo-Inositol 1,4-bisphosphate <=> myo-Inositol 4-phosphate. 1D-myo-Inositol 1,4-bisphosphate + H2O <=> myo-Inositol 4-phosphate + Orthophosphate (R03393, EC 3.1.3.57). Catalysed by inositol polyphosphate 1-phosphatase: INPP1.
- myo-Inositol 4-phosphate <=> myo-Inositol. myo-Inositol 4-phosphate + H2O <=> myo-Inositol + Orthophosphate (R01186, EC 3.1.3.25). Catalysed by myo-inositol-1(or 4)-monophosphatase: IMPA1, IMPA2.
- D-myo-Inositol 1,4,5-trisphosphate <=> 1D-myo-Inositol 1,3,4,5-tetrakisphosphate. 1D-myo-Inositol 1,3,4,5-tetrakisphosphate + H2O <=> D-myo-Inositol 1,4,5-trisphosphate + Orthophosphate (R03434, EC 3.1.3.62). Catalysed by multiple inositol-polyphosphate phosphatase / 2,3-bisphosphoglycerate 3-phosphatase: MINPP1.
- 1D-myo-Inositol 1,3,4,5-tetrakisphosphate <=> 1D-myo-Inositol 1,3,4-trisphosphate. ATP + 1D-myo-Inositol 1,3,4-trisphosphate <=> ADP + 1D-myo-Inositol 1,3,4,5-tetrakisphosphate (R03428, EC 2.7.1.159). Catalysed by inositol-1,3,4-trisphosphate 5/6-kinase / inositol-tetrakisphosphate 1-kinase: ITPK1.
- D-myo-Inositol 1,4,5-trisphosphate <=> 1D-myo-Inositol 1,4,5,6-tetrakisphosphate. ATP + D-myo-Inositol 1,4,5-trisphosphate <=> ADP + 1D-myo-Inositol 1,4,5,6-tetrakisphosphate (R05800, EC 2.7.1.151). Catalysed by inositol-polyphosphate multikinase: IPMK.
- 1D-myo-Inositol 1,4,5,6-tetrakisphosphate <=> 1D-myo-Inositol 1,3,4,5,6-pentakisphosphate. ATP + 1D-myo-Inositol 1,4,5,6-tetrakisphosphate <=> ADP + 1D-myo-Inositol 1,3,4,5,6-pentakisphosphate (R05801, EC 2.7.1.151). Catalysed by inositol-polyphosphate multikinase: IPMK.
- Putrescine <=> 4-Aminobutyraldehyde. Putrescine + Oxygen + H2O <=> 4-Aminobutyraldehyde + Ammonia + Hydrogen peroxide (R01151, EC 1.4.3.22). Catalysed by diamine oxidase: AOC1.
- 4-Aminobutyraldehyde <=> 4-Aminobutanoate. 4-Aminobutyraldehyde + NADP+ + H2O <=> 4-Aminobutanoate + NADPH + H+ (R01986, EC 1.2.1.3). Catalysed by aldehyde dehydrogenase (NAD+): ALDH3A2, ALDH1B1, ALDH16A1, ALDH2; aldehyde dehydrogenase family 9 member A1: ALDH9A1; aldehyde dehydrogenase family 7 member A1: ALDH7A1.
- 4-Aminobutyraldehyde <=> 4-Aminobutanoate. 4-Aminobutyraldehyde + NAD+ + H2O <=> 4-Aminobutanoate + NADH + H+ (R02549, EC 1.2.1.3). Catalysed by aldehyde dehydrogenase (NAD+): ALDH3A2, ALDH1B1, ALDH16A1, ALDH2; aldehyde dehydrogenase family 9 member A1: ALDH9A1; aldehyde dehydrogenase family 7 member A1: ALDH7A1.
- N-Methylputrescine <=> 1-Methylpyrrolinium. N-Methylputrescine + Oxygen + H+ <=> 1-Methylpyrrolinium + Hydrogen peroxide + Ammonia (R04027, EC 1.4.3.21). Catalysed by primary-amine oxidase: AOC3, 120611065, AOC2.
- Putrescine <=> N-Acetylputrescine. Acetyl-CoA + Putrescine <=> CoA + N-Acetylputrescine (R01154, EC 2.3.1.57). Catalysed by diamine N-acetyltransferase: SAT2 (120589676), SAT1 (120594254).
- Spermidine <=> Spermine. S-Adenosylmethioninamine + Spermidine <=> 5'-Methylthioadenosine + Spermine (R02869, EC 2.5.1.22). Catalysed by spermine synthase: SMS (120594270).
- 5-Hydroxy-L-tryptophan <=> 5-Hydroxy-N-formylkynurenine. 5-Hydroxy-L-tryptophan + Oxygen <=> 5-Hydroxy-N-formylkynurenine (R02702, EC 1.13.11.52). Catalysed by indoleamine 2,3-dioxygenase: IDO1, IDO2.
- 5-Hydroxy-N-formylkynurenine <=> 5-Hydroxykynurenine. 5-Hydroxy-N-formylkynurenine + H2O <=> 5-Hydroxykynurenine + Formate (R04911, EC 3.5.1.9). Catalysed by arylformamidase: AFMID.
- L-Noradrenaline <=> 3,4-Dihydroxymandelaldehyde. L-Noradrenaline + H2O + Oxygen <=> 3,4-Dihydroxymandelaldehyde + Ammonia + Hydrogen peroxide (R02532, EC 1.4.3.4). Catalysed by monoamine oxidase: MAOA, MAOB.
- 3,4-Dihydroxymandelaldehyde <=> L-Adrenaline. L-Adrenaline + H2O + Oxygen <=> 3,4-Dihydroxymandelaldehyde + Methylamine + Hydrogen peroxide (R02919, EC 1.4.3.4). Catalysed by monoamine oxidase: MAOA, MAOB.
- L-Adrenaline <=> L-Metanephrine. S-Adenosyl-L-methionine + L-Adrenaline <=> S-Adenosyl-L-homocysteine + L-Metanephrine (R02920, EC 2.1.1.6). Catalysed by catechol O-methyltransferase: 120590521, COMT.
- L-Metanephrine <=> 3-Methoxy-4-hydroxyphenylglycolaldehyde. L-Metanephrine + H2O + Oxygen <=> 3-Methoxy-4-hydroxyphenylglycolaldehyde + Hydrogen peroxide + Methylamine (R04894, EC 1.4.3.4). Catalysed by monoamine oxidase: MAOA, MAOB.
- 3-Methoxy-4-hydroxyphenylglycolaldehyde <=> 3-Methoxy-4-hydroxymandelate. 3-Methoxy-4-hydroxyphenylglycolaldehyde + NAD+ + H2O <=> 3-Methoxy-4-hydroxymandelate + NADH + H+ (R04891, EC 1.2.1.5). Catalysed by aldehyde dehydrogenase (NAD(P)+): 120584740, ALDH3B1, ALDH3A1.
- 3-Methoxy-4-hydroxyphenylglycolaldehyde <=> 3-Methoxy-4-hydroxymandelate. 3-Methoxy-4-hydroxyphenylglycolaldehyde + NADP+ + H2O <=> 3-Methoxy-4-hydroxymandelate + NADPH + H+ (R04892, EC 1.2.1.5). Catalysed by aldehyde dehydrogenase (NAD(P)+): 120584740, ALDH3B1, ALDH3A1.
- 3,4-Dihydroxymandelaldehyde <=> 3,4-Dihydroxyphenylethyleneglycol. 3,4-Dihydroxyphenylethyleneglycol + NAD+ <=> 3,4-Dihydroxymandelaldehyde + NADH + H+ (R04880, EC 1.1.1.1). Catalysed by S-(hydroxymethyl)glutathione dehydrogenase / alcohol dehydrogenase: ADH5; alcohol dehydrogenase 1/7: 120588343; alcohol dehydrogenase 4: ADH4.
- 3,4-Dihydroxyphenylethyleneglycol <=> 3-Methoxy-4-hydroxyphenylethyleneglycol. S-Adenosyl-L-methionine + 3,4-Dihydroxyphenylethyleneglycol <=> S-Adenosyl-L-homocysteine + 3-Methoxy-4-hydroxyphenylethyleneglycol (R04881, EC 2.1.1.6). Catalysed by catechol O-methyltransferase: 120590521, COMT.
- 3,4-Dihydroxymandelaldehyde <=> 3,4-Dihydroxymandelate. 3,4-Dihydroxymandelaldehyde + NAD+ + H2O <=> 3,4-Dihydroxymandelate + NADH + H+ (R04882, EC 1.2.1.5). Catalysed by aldehyde dehydrogenase (NAD(P)+): 120584740, ALDH3B1, ALDH3A1.
- 3,4-Dihydroxymandelate <=> 3-Methoxy-4-hydroxymandelate. S-Adenosyl-L-methionine + 3,4-Dihydroxymandelate <=> S-Adenosyl-L-homocysteine + 3-Methoxy-4-hydroxymandelate (R04887, EC 2.1.1.6). Catalysed by catechol O-methyltransferase: 120590521, COMT.
- 3,4-Dihydroxymandelaldehyde <=> 3,4-Dihydroxymandelate. 3,4-Dihydroxymandelaldehyde + NADP+ + H2O <=> 3,4-Dihydroxymandelate + NADPH + H+ (R04883, EC 1.2.1.5). Catalysed by aldehyde dehydrogenase (NAD(P)+): 120584740, ALDH3B1, ALDH3A1.
- L-Noradrenaline <=> L-Normetanephrine. S-Adenosyl-L-methionine + L-Noradrenaline <=> S-Adenosyl-L-homocysteine + L-Normetanephrine (R02534, EC 2.1.1.6). Catalysed by catechol O-methyltransferase: 120590521, COMT.
- L-Normetanephrine <=> 3-Methoxy-4-hydroxyphenylglycolaldehyde. L-Normetanephrine + H2O + Oxygen <=> 3-Methoxy-4-hydroxyphenylglycolaldehyde + Ammonia + Hydrogen peroxide (R04893, EC 1.4.3.4). Catalysed by monoamine oxidase: MAOA, MAOB.
- L-Glutamate 5-semialdehyde <=> L-Glutamate. L-Glutamate 5-semialdehyde + NAD+ + H2O <=> L-Glutamate + NADH + H+ (R00245, EC 1.2.1.88). Catalysed by 1-pyrroline-5-carboxylate dehydrogenase: ALDH4A1.
- 3'-Phosphoadenylyl sulfate <=> Adenylyl sulfate. 3'-Phosphoadenylyl sulfate + H2O <=> Adenylyl sulfate + Orthophosphate (R00508, EC 3.1.3.7). Catalysed by 3'(2'), 5'-bisphosphate nucleotidase: BPNT1 (120619188); Golgi-resident PAP phosphatase: BPNT2 (120607226).
- D-Galactose <=> Galactitol. D-Galactose + NADH + H+ <=> Galactitol + NAD+ (R01093, EC 1.1.1.21). Catalysed by aldehyde reductase: AKR1B1.
- D-Galactose <=> Galactitol. D-Galactose + NADPH + H+ <=> Galactitol + NADP+ (R01095, EC 1.1.1.21). Catalysed by aldehyde reductase: AKR1B1.
- UDP-alpha-D-galactose <=> Lactose. UDP-alpha-D-galactose + D-Glucose <=> UDP + Lactose (R00503, EC 2.4.1.22). Catalysed by alpha-lactalbumin: LALBA (120618562); beta-1,4-galactosyltransferase 1: B4GALT1; beta-1,4-galactosyltransferase 2: B4GALT2.
- Lactose <=> alpha-D-Glucose + D-Galactose. Lactose + H2O <=> alpha-D-Glucose + D-Galactose (R01678, EC 3.2.1.108, 3.2.1.23). Catalysed by lactase-phlorizin hydrolase: LCT (120611943); beta-galactosidase: GLB1.
- Raffinose <=> Sucrose. Raffinose + H2O <=> D-Galactose + Sucrose (R01103, EC 3.2.1.22). Catalysed by alpha-galactosidase: GLA (120611558).
- Melibiose <=> D-Glucose. Melibiose + H2O <=> D-Galactose + D-Glucose (R01101, EC 3.2.1.22). Catalysed by alpha-galactosidase: GLA.
- D-Gal alpha 1->6D-Gal alpha 1->6D-Glucose <=> D-Galactose. D-Gal alpha 1->6D-Gal alpha 1->6D-Glucose + H2O <=> D-Galactose + Melibiose (R05549, EC 3.2.1.22). Catalysed by alpha-galactosidase: GLA.
- Raffinose <=> Stachyose. Stachyose + H2O <=> Raffinose + D-Galactose (R03634, EC 3.2.1.22). Catalysed by alpha-galactosidase: GLA.
- 1-Alkyl-2-acylglycerol <=> 1-Alkyl-2-acylglycerophosphoethanolamine. CDP-ethanolamine + 1-Alkyl-2-acylglycerol <=> CMP + 1-Alkyl-2-acylglycerophosphoethanolamine (R06364, EC 2.7.8.1). Catalysed by ethanolaminephosphotransferase: SELENOI; choline/ethanolamine phosphotransferase: CEPT1.
- sn-Glycerol 3-phosphate <=> Glycerone phosphate. sn-Glycerol 3-phosphate + NAD+ <=> Glycerone phosphate + NADH + H+ (R00842, EC 1.1.1.8). Catalysed by glycerol-3-phosphate dehydrogenase (NAD+): GPD1L (120586798), GPD1 (120618178).
- sn-Glycerol 3-phosphate <=> Glycerol. ATP + Glycerol <=> ADP + sn-Glycerol 3-phosphate (R00847, EC 2.7.1.30). Catalysed by glycerol kinase: GK2 (120587967), 120615711.
- sn-Glycerol 3-phosphate <=> Glycerone phosphate. sn-Glycerol 3-phosphate + FAD <=> Glycerone phosphate + FADH2 (R00848, EC 1.1.5.3). Catalysed by glycerol-3-phosphate dehydrogenase: GPD2 (120596894).
- Acylglycerone phosphate <=> O-Alkylglycerone phosphate. Acylglycerone phosphate + Long-chain alcohol <=> O-Alkylglycerone phosphate + Long-chain acid anion (R04311, EC 2.5.1.26). Catalysed by alkyldihydroxyacetonephosphate synthase: AGPS (120597084).
- 1-Alkyl-2-acetyl-sn-glycerol <=> 2-Acetyl-1-alkyl-sn-glycero-3-phosphocholine. CDP-choline + 1-Alkyl-2-acetyl-sn-glycerol <=> CMP + 2-Acetyl-1-alkyl-sn-glycero-3-phosphocholine (R04321, EC 2.7.8.2). Catalysed by diacylglycerol cholinephosphotransferase: CHPT1; choline/ethanolamine phosphotransferase: CEPT1.
- 2-Acetyl-1-alkyl-sn-glycero-3-phosphocholine <=> 1-Organyl-2-lyso-sn-glycero-3-phosphocholine. Acetyl-CoA + 1-Organyl-2-lyso-sn-glycero-3-phosphocholine <=> CoA + 2-Acetyl-1-alkyl-sn-glycero-3-phosphocholine (R03437, EC 2.3.1.67). Catalysed by lysophosphatidylcholine acyltransferase / lyso-PAF acetyltransferase: 120583148, LPCAT1 (120586140), LPCAT2 (120617294); lysophospholipid acyltransferase: LPCAT4 (120587241).
- 1-Organyl-2-lyso-sn-glycero-3-phosphocholine <=> 1-Radyl-2-acyl-sn-glycero-3-phosphocholine. Acyl-CoA + 1-Organyl-2-lyso-sn-glycero-3-phosphocholine <=> CoA + 1-Radyl-2-acyl-sn-glycero-3-phosphocholine (R03438, EC 2.3.1.23). Catalysed by lysophosphatidylcholine acyltransferase / lyso-PAF acetyltransferase: 120583148, LPCAT1, LPCAT2.
- 1-Organyl-2-lyso-sn-glycero-3-phosphocholine <=> 1-Radyl-2-acyl-sn-glycero-3-phosphocholine. 1-Radyl-2-acyl-sn-glycero-3-phosphocholine + H2O <=> 1-Organyl-2-lyso-sn-glycero-3-phosphocholine + Carboxylate (R07387, EC 3.1.1.4). Catalysed by secretory phospholipase A2: PLA2G12A, PLA2G2D, PLA2G5, PLA2G2F, PLA2G2C, PLA2G2E, PLA2G2A, PLA2G3, PLA2G1B, PLA2G12B, 120620420; phospholipase B1, membrane-associated: PLB1; cytosolic phospholipase A2: PLA2G4A, PLA2G4F, PLA2G4E, PLA2G4D, PLA2G4B; calcium-independent phospholipase A2: PLA2G6; HRAS-like suppressor 3: 120600868.
- 2-Acetyl-1-alkyl-sn-glycero-3-phosphocholine <=> 1-Organyl-2-lyso-sn-glycero-3-phosphocholine. 2-Acetyl-1-alkyl-sn-glycero-3-phosphocholine + H2O <=> 1-Organyl-2-lyso-sn-glycero-3-phosphocholine + Acetate (R04452, EC 3.1.1.47). Catalysed by platelet-activating factor acetylhydrolase: PLA2G7 (120596086); platelet-activating factor acetylhydrolase IB subunit alpha: PAFAH1B1 (120621185); platelet-activating factor acetylhydrolase IB subunit beta/gamma: PAFAH1B3 (120592384), PAFAH1B2 (120622027).
- 1,2-Diacyl-sn-glycerol <=> Phosphatidate. ATP + 1,2-Diacyl-sn-glycerol <=> ADP + Phosphatidate (R02240, EC 2.7.1.107). Catalysed by diacylglycerol kinase (ATP): DGKQ (120582929), DGKG (120592829), DGKD (120596977), DGKI (120601100), DGKB (120602297), DGKA (120604891), DGKZ (120606722), DGKK (120612437), DGKH (120614373), DGKE (120620783).
- N-Acetyl-D-glucosamine 6-phosphate <=> D-Glucosamine 6-phosphate. N-Acetyl-D-glucosamine 6-phosphate + H2O <=> D-Glucosamine 6-phosphate + Acetate (R02059, EC 3.5.1.25). Catalysed by N-acetylglucosamine-6-phosphate deacetylase: AMDHD2 (120620275).
- cis-4-Hydroxy-D-proline <=> 1-Pyrroline-4-hydroxy-2-carboxylate. cis-4-Hydroxy-D-proline + Oxygen <=> 1-Pyrroline-4-hydroxy-2-carboxylate + Hydrogen peroxide (R04221, EC 1.4.3.3). Catalysed by D-amino-acid oxidase: DAO.
- 3-(Methylthio)propanoate <=> 1,2-Dihydroxy-5-(methylthio)pent-1-en-3-one. 1,2-Dihydroxy-5-(methylthio)pent-1-en-3-one + Oxygen <=> 3-(Methylthio)propanoate + Formate + CO (R07363, EC 1.13.11.53). Catalysed by 1,2-dihydroxy-3-keto-5-methylthiopentene dioxygenase: ADI1.
- Ethylene oxide <=> Ethylene glycol. Ethylene oxide + H2O <=> Ethylene glycol (R05842, EC 3.3.2.10). Catalysed by soluble epoxide hydrolase / lipid-phosphate phosphatase: EPHX2 (120613418).
- Phytic acid <=> 1-Diphosinositol pentakisphosphate. ATP + Phytic acid <=> ADP + 1-Diphosinositol pentakisphosphate (R05799, EC 2.7.4.24). Catalysed by inositol-hexakisphosphate/diphosphoinositol-pentakisphosphate 1-kinase: PPIP5K2 (120590781), PPIP5K1 (120622726).
- 1-Diphosinositol pentakisphosphate <=> 1D-myo-Inositol 1,5-bis(diphosphate) 2,3,4,6-tetrakisphosphate. ATP + 1-Diphosinositol pentakisphosphate <=> ADP + 1D-myo-Inositol 1,5-bis(diphosphate) 2,3,4,6-tetrakisphosphate (R10548, EC 2.7.4.21). Catalysed by inositol-hexakisphosphate 5-kinase: IP6K2 (120582322), IP6K1 (120582362), IP6K3 (120597651).
- Phytic acid <=> 5-PP-InsP5. ATP + Phytic acid <=> ADP + 5-PP-InsP5 (R09087, EC 2.7.4.21). Catalysed by inositol-hexakisphosphate 5-kinase: IP6K2, IP6K1, IP6K3.
- 5-PP-InsP5 <=> 1D-myo-Inositol 1,5-bis(diphosphate) 2,3,4,6-tetrakisphosphate. ATP + 5-PP-InsP5 <=> ADP + 1D-myo-Inositol 1,5-bis(diphosphate) 2,3,4,6-tetrakisphosphate (R08964, EC 2.7.4.24). Catalysed by inositol-hexakisphosphate/diphosphoinositol-pentakisphosphate 1-kinase: PPIP5K2, PPIP5K1.
- Calcidiol <=> Secalciferol. Calcidiol + 2 Reduced adrenal ferredoxin + 2 H+ + Oxygen <=> Secalciferol + 2 Oxidized adrenal ferredoxin + H2O (R09516, EC 1.14.15.16). Catalysed by vitamin D3 24-hydroxylase: 120603843.

This pathway is Metabolic pathways - Pteropus vampyrus (Indian flying fox).
KEGG pathway pgig01100
